Pathway: Degradation of aromatic compounds - Thermococcus paralvinellae
KEGG pathway ths01220
Organism: Thermococcus paralvinellae (Prokaryotes > Archaea > Methanobacteriota > Thermococcus)
Projected from a reference pathway through KEGG orthologs, so not all of it need apply to this organism.
Class: Pathway map

Reactions:
* Phenol => 4-Hydroxybenzoate. 4-Hydroxybenzoate <=> Phenol + CO2 (R01238, EC 4.1.1.61). Catalysed by flavin prenyltransferase: TES1_0390.
